2702.468 (emmamglass/bacterialvaginosis_interactions): Purine metabolism
Organism: Gardnerella vaginalis
61 reactions and 52 genes.
The model file names no subsystems; reactions are grouped by the subsystem or pathway that their identifiers have in BiGG, VMH, KEGG or MetaCyc, so a group may be only a fragment of its pathway.
Gene identifiers with a prefix, such as abq:ABAZ39_06030, appear to be sequence matches in KEGG and can belong to other species.

1. Sulfate Adenylyltransferase, EC 2.7.7.4
   APS + PPi => Sulfate + ATP  (cytosol)
   Genes: abq:ABAZ39_06030 or rpe:RPE_1761 or rpd:RPD_1153 or pmob:HG718_01310 or gak:X907_0578

2. Adenylylsulfate Kinase, EC 2.7.1.25
   ATP + APS <=> 3-phosphoadenylylsulfate + ADP + H+  (cytosol)
   Genes: abq:ABAZ39_06030 or rpe:RPE_1761 or rpd:RPD_1153 or pmob:HG718_01310 or gak:X907_0578

3. 2'-Deoxyinosine-5'-triphosphate pyrophosphohydrolase, EC 3.6.1.-, 3.6.1.19
   dITP + H2O => dIMP + PPi + 2 H+  (cytosol)
   Genes: cst:CLOST_0588 or gva:HMPREF0424_0340

4. GTP diphosphohydrolase (diphosphate-forming), EC 3.6.1.19, 3.6.1.8
   H2O + GTP => GMP + PPi + 2 H+  (cytosol)
   Genes: cst:CLOST_0588 or gva:HMPREF0424_0340

5. 5'-AMP nucleotidase, EC 3.1.3.5
   H2O + GMP <=> Phosphate + Guanosine  (cytosol)
   Genes: bana:BARAN1_0251

6. Guanosine ribohydrolase, EC 3.2.2.1
   Guanosine + H2O <=> Guanine + beta-D-Ribofuranose  (cytosol)
   Genes: gva:HMPREF0424_0577 or gvg:HMPREF0421_21146

7. Diphosphate 5-Phospho-Alpha-D-Ribosyltransferase, EC 2.4.2.22, 2.4.2.7, 2.4.2.8
   PRPP + Guanine => PPi + H+ + GMP  (cytosol)
   Genes: gva:HMPREF0424_0834 or gva:HMPREF0424_0364 or gva:HMPREF0424_1133 or syf:Synpcc7942_2454

8. Guanylate Kinase, EC 2.7.4.8
   ATP + H+ + GMP <=> ADP + GDP  (cytosol)
   Genes: gva:HMPREF0424_0915

9. Guanine Deaminase, EC 3.5.4.3
   H2O + H+ + Guanine => NH3 + XAN  (cytosol)
   Genes: rru:Rru_A0650

10. RXN0-363, EC 3.2.2.1, 3.2.2.8
   Xanthosine + H2O <=> D-Ribose + XAN  (cytosol)
   Genes: gva:HMPREF0424_0577 or gvg:HMPREF0421_21146

11. Xmp:Pyrophosphate Phosphoribosyltransferase, EC 2.4.2.22, 2.4.2.8
   PRPP + XAN => PPi + H+ + XMP  (cytosol)
   Genes: gva:HMPREF0424_0364 or gva:HMPREF0424_1133

12. IMP dehydrogenase, EC 1.1.1.205
   H2O + NAD + IMP <=> NADH + H+ + XMP  (cytosol)
   Genes: gvg:HMPREF0421_20943 or gva:HMPREF0424_0814

13. Xanthosine 5'-Phosphate Phosphohydrolase, EC 3.1.3.5
   H2O + XMP => Phosphate + Xanthosine  (cytosol)
   Genes: bana:BARAN1_0251

14. Gmp Synthetase, EC 6.3.4.1, 6.3.5.2
   ATP + NH3 + XMP => PPi + AMP + 3 H+ + GMP  (cytosol)
   Genes: gva:HMPREF0424_0626

15. GMP synthase, EC 6.3.5.2
   H2O + ATP + L-Glutamine + XMP => PPi + AMP + L-Glutamate + 3 H+ + GMP  (cytosol)
   Genes: gva:HMPREF0424_0626

16. Inosinase, EC 3.2.2.1, 3.2.2.2
   Inosine + H2O <=> HYXN + beta-D-Ribofuranose  (cytosol)
   Genes: gva:HMPREF0424_0577 or gvg:HMPREF0421_21146

17. Hypoxanthine Phosphoribosyltransferase, EC 2.4.2.8
   PRPP + HYXN => PPi + H+ + IMP  (cytosol)
   Genes: gva:HMPREF0424_1133

18. ADENYLOSUCCINATE-SYNTHASE-RXN, EC 6.3.4.4
   IMP + GTP + L-Aspartate => GDP + Adenylosuccinate + Phosphate + 2 H+  (cytosol)
   Genes: gva:HMPREF0424_0115

19. 6-N-(1,2-dicarboxyethyl)AMP AMP-lyase, EC 4.3.2.2
   Adenylosuccinate <=> AMP + Fumarate  (cytosol)
   Genes: gva:HMPREF0424_0707

20. 6-N-(1,2-Dicarboxyethyl)Amp Amp-Lyase, EC 4.3.2.2
   SAICAR <=> Fumarate + AICAR  (cytosol)
   Genes: gva:HMPREF0424_0707

21. 10-Formyltetrahydrofolate:5'-phosphoribosyl-5-amino-4-, EC 2.1.2.3
   10-Formyltetrahydrofolate + AICAR <=> FAICAR + Tetrahydrofolate  (cytosol)
   Genes: gva:HMPREF0424_0832

22. Phosphoribosylglycinamide Formyltransferase, EC 2.1.2.2
   10-Formyltetrahydrofolate + GAR <=> H+ + Tetrahydrofolate + N-Formyl-GAR  (cytosol)
   Genes: gva:HMPREF0424_1029

23. Phosphoribosylformylglycinamidine Synthase, EC 6.3.5.3
   N-Formyl-GAR + H2O + ATP + L-Glutamine => ADP + Phosphate + L-Glutamate + H+ + 5'-Phosphoribosylformylglycinamidine  (cytosol)
   Genes: gva:HMPREF0424_1031

24. Phosphoribosylformylglycinamidine Cyclo-Ligase, EC 6.3.3.1
   5'-Phosphoribosylformylglycinamidine + ATP <=> ADP + Phosphate + H+ + AIR  (cytosol)
   Genes: erm:EYR00_11420 or gva:HMPREF0424_1033

25. 5-Amino-1-(5-Phospho-D-Ribosyl)Imidazole:Carbon-Dioxide Ligase (Adp-Forming), EC 6.3.4.18
   H2CO3 + AIR + ATP => 5-phosphoribosyl-5-carboxyaminoimidazole + ADP + Phosphate + 2 H+  (cytosol)
   Genes: gva:HMPREF0424_1039

26. IMP 1,2-hydrolase (decyclizing), EC 2.1.2.3, 3.5.4.10
   FAICAR => H2O + IMP  (cytosol)
   Genes: gva:HMPREF0424_0832

27. 5'-AMP nucleotidase, EC 3.1.3.5, 3.1.3.99
   H2O + IMP <=> Phosphate + Inosine  (cytosol)
   Genes: bana:BARAN1_0251

28. N-Ribosyladenine Ribohydrolase, EC 3.2.2.1, 3.2.2.7
   Adenosine + H2O <=> Adenine + beta-D-Ribofuranose  (cytosol)
   Genes: gva:HMPREF0424_0577 or gvg:HMPREF0421_21146

29. ADENPRIBOSYLTRAN-RXN, EC 2.4.2.7, 2.4.2.8
   PRPP + Adenine => PPi + AMP + H+  (cytosol)
   Genes: gva:HMPREF0424_0834 or gva:HMPREF0424_1133 or syf:Synpcc7942_2454

30. Amp Phosphoribohydrolase, EC 3.2.2.4
   H2O + AMP <=> alpha-D-Ribose 5-phosphate + Adenine  (cytosol)
   Genes: prag:EKN56_03970

31. Inosine 5'-triphosphate pyrophosphohydrolase, EC 3.6.1.-, 3.6.1.19, 3.6.1.8
   ITP + H2O => PPi + 2 H+ + IMP  (cytosol)
   Genes: cst:CLOST_0588 or gva:HMPREF0424_0340

32. 1-(5'-Phosphoribosyl)-5-Amino-4-Imidazolecarboxamide:Pyrophosphate Phosphoribosyltransferase, EC 2.4.2.7
   5-Amino-4-imidazolecarboxyamide + PRPP => AICAR + PPi + H+  (cytosol)
   Genes: gva:HMPREF0424_0834 or syf:Synpcc7942_2454

33. 5-carboxyamino-1-(5-phospho-D-ribosyl)imidazole carboxymutase, EC 5.4.99.18
   5'-Phosphoribosyl-4-carboxy-5-aminoimidazole => H+ + 5-phosphoribosyl-5-carboxyaminoimidazole  (cytosol)
   Genes: gva:HMPREF0424_1038

34. GTP:pyruvate 2-O-phosphotransferase, EC 2.7.1.40
   GDP + Phosphoenolpyruvate + H+ <=> Pyruvate + GTP  (cytosol)
   Genes: gva:HMPREF0424_0607

35. dATP:pyruvate O2-phosphotransferase, EC 2.7.1.40
   dGDP + Phosphoenolpyruvate + H+ <=> Pyruvate + dGTP  (cytosol)
   Genes: gva:HMPREF0424_0607

36. dATP:pyruvate 2-O-phosphotransferase, EC 2.7.1.40
   dADP + Phosphoenolpyruvate + H+ <=> dATP + Pyruvate  (cytosol)
   Genes: gva:HMPREF0424_0607

37. 2'-Deoxyguanosine 5'-triphosphate diphosphohydrolase, EC 3.6.1.-, 3.6.1.19
   dGTP + H2O => dGMP + PPi + 2 H+  (cytosol)
   Genes: cst:CLOST_0588 or gva:HMPREF0424_0340

38. 2'-Deoxyguanosine 5'-monophosphate phosphohydrolase, EC 3.1.3.5
   H2O + dGMP => Deoxyguanosine + Phosphate  (cytosol)
   Genes: bana:BARAN1_0251

39. dGTP triphosphohydrolase, EC 3.1.5.1
   H2O + dGTP <=> Triphosphate + Deoxyguanosine + H+  (cytosol)
   Genes: gva:HMPREF0424_1051

40. Dgmp Phosphotransferase, EC 2.7.4.12, 2.7.4.8
   ATP + H+ + dGMP <=> ADP + dGDP  (cytosol)
   Genes: gva:HMPREF0424_0915

41. 2'-Deoxyguanosine 5'-diphosphate:oxidized-thioredoxin, EC 1.17.4.1
   GDP + trdrd <=> H2O + dGDP + trdox  (cytosol)
   Genes: kcr:Kcr_0134 or jpo:G7058_09485 or gvh:HMPREF9231_0189 or gva:HMPREF0424_0176

42. 2'-Deoxyadenosine 5'-diphosphate:oxidized-thioredoxin, EC 1.17.4.1
   ADP + trdrd <=> H2O + dADP + trdox  (cytosol)
   Genes: kcr:Kcr_0134 or jpo:G7058_09485 or gvh:HMPREF9231_0189 or gva:HMPREF0424_0176

43. Atp:Damp Phosphotransferase, EC 2.7.4.11, 2.7.4.3
   ATP + H+ + dAMP <=> ADP + dADP  (cytosol)
   Genes: gva:HMPREF0424_0272

44. Gtp Diphosphokinase, EC 2.7.6.5
   ATP + GTP <=> AMP + 2 H+ + Guanosine 5'-triphosphate,3'-diphosphate  (cytosol)
   Genes: gva:HMPREF0424_0704 or gvh:HMPREF9231_0300 or gva:HMPREF0424_1091

45. Guanosine-5'-Triphosphate,3'-Diphosphate Pyrophosphatase, EC 3.6.1.11, 3.6.1.40
   Guanosine 5'-triphosphate,3'-diphosphate + H2O => Guanosine 3',5'-bis(diphosphate) + Phosphate + H+  (cytosol)
   Genes: gva:HMPREF0424_0667

46. Guanosine-3',5'-bis(diphosphate) 3'-pyrophosphohydrolase, EC 3.1.7.2
   H2O + Guanosine 3',5'-bis(diphosphate) => PPi + GDP  (cytosol)
   Genes: gva:HMPREF0424_0704

47. 3.6.4.9-RXN, EC 3.6.1.15, 3.6.1.3, 3.6.1.5
   H2O + ATP => ADP + Phosphate + H+  (cytosol)
   Genes: clc:Calla_0155 or mbur:EQU24_09900 or cmq:B840_02390

48. 5'-Nucleotidase, EC 3.1.3.5
   H2O + AMP => Phosphate + Adenosine  (cytosol)
   Genes: bana:BARAN1_0251

49. 2'-Deoxyadenosine 5'-monophosphate phosphohydrolase, EC 3.1.3.5
   dAMP + H2O => Deoxyadenosine + Phosphate  (cytosol)
   Genes: bana:BARAN1_0251

50. APS:ATP adenylyltransferase, EC 2.7.7.53
   ATP + APS => AppppA + Sulfate + H+  (cytosol)
   Genes: noy:EXE57_16890

51. P1,P4-Bis(5'-Adenosyl)-Tetraphosphate Adenylohydrolase, EC 3.6.1.17, 3.6.1.61
   H2O + AppppA <=> ATP + AMP + H+  (cytosol)
   Genes: pas:Pars_2202

52. ADP:ATP adenylyltransferase, EC 2.7.7.53
   ATP + ADP => Phosphate + H+ + AppppA  (cytosol)
   Genes: noy:EXE57_16890

53. P1,P4-Bis(5'-nucleosyl)-tetraphosphate nucleotidohydrolase, EC 3.6.1.17
   XppppX + H2O => H+ + XMP + XTP  (cytosol)
   Genes: pas:Pars_2202

54. XTP pyrophosphohydrolase, EC 3.6.1.-, 3.6.1.19, 3.6.1.66
   XTP + H2O => XMP + PPi + 2 H+  (cytosol)
   Genes: cst:CLOST_0588 or gva:HMPREF0424_0340

55. Bis(5'-Nucleosyl)-Tetraphosphatase (Asymmetrical), EC 3.6.1.17
   GppppG + H2O => GTP + H+ + GMP  (cytosol)
   Genes: pas:Pars_2202

56. Adenylate Cyclase, Nucleus, EC 4.6.1.1
   ATP => cAMP + PPi + H+  (cytosol)
   Genes: ter:Tery_3412 or arp:NIES39_A07050 or aba:Acid345_2395 or same:SAMCFNEI73_pA0217

57. Guanylate Cyclase, Nucleus, EC 4.6.1.1, 4.6.1.2
   GTP => cGMP + PPi + H+  (cytosol)
   Genes: ter:Tery_3412 or arp:NIES39_A07050 or aba:Acid345_2395 or same:SAMCFNEI73_pA0217

58. Adenylokinase, EC 2.7.4.3
   ATP + AMP + H+ <=> 2 ADP  (cytosol)
   Genes: gva:HMPREF0424_0272

59. Glutamine Ribosylpyrophosphate 5-Phosphate Amidotransferase, EC 2.4.2.14
   H2O + L-Glutamine + PRPP => PPi + L-Glutamate + H+ + 5-Phosphoribosylamine  (cytosol)
   Genes: gva:HMPREF0424_1032

60. Phosphoribosylglycinamide Synthetase, EC 6.3.4.13
   Glycine + 5-Phosphoribosylamine + ATP => GAR + ADP + Phosphate + H+  (cytosol)
   Genes: gva:HMPREF0424_1034

61. Phosphoribosylaminoimidazole-Succinocarboxamide Synthetase, EC 6.3.2.6
   ATP + L-Aspartate + 5'-Phosphoribosyl-4-carboxy-5-aminoimidazole => SAICAR + ADP + Phosphate + 2 H+  (cytosol)
   Genes: gva:HMPREF0424_1030

Genes: gva:HMPREF0424_1039, gva:HMPREF0424_1034, abq:ABAZ39_06030, rpe:RPE_1761, rpd:RPD_1153, pmob:HG718_01310, gak:X907_0578, gva:HMPREF0424_0115, gva:HMPREF0424_0577, gvg:HMPREF0421_21146, cst:CLOST_0588, gva:HMPREF0424_0340, gvg:HMPREF0421_20943, gva:HMPREF0424_0814, gva:HMPREF0424_0834, gva:HMPREF0424_1133, syf:Synpcc7942_2454, gva:HMPREF0424_0364, gva:HMPREF0424_1038, gva:HMPREF0424_0607, gva:HMPREF0424_0667, gva:HMPREF0424_0704, gvh:HMPREF9231_0300, gva:HMPREF0424_1091, clc:Calla_0155, mbur:EQU24_09900, cmq:B840_02390, bana:BARAN1_0251, gva:HMPREF0424_0626, gva:HMPREF0424_0915, gva:HMPREF0424_0832, noy:EXE57_16890, erm:EYR00_11420, gva:HMPREF0424_1033, kcr:Kcr_0134, jpo:G7058_09485, gvh:HMPREF9231_0189, gva:HMPREF0424_0176, rru:Rru_A0650, gva:HMPREF0424_1051, prag:EKN56_03970, gva:HMPREF0424_1031, gva:HMPREF0424_1029, pas:Pars_2202, ter:Tery_3412, arp:NIES39_A07050, aba:Acid345_2395, same:SAMCFNEI73_pA0217, gva:HMPREF0424_0272, gva:HMPREF0424_1032, gva:HMPREF0424_1030, gva:HMPREF0424_0707